Fatty acid elongation in an organism or community that the file does not name
Subsystem of FNED7-bin-5_model_KBase_model (celawson87/reverseEcology), a genome-scale metabolic model of an organism or community that the file does not name. It holds 6 reactions and 1 gene.
The model file names no subsystems; reactions are grouped by the subsystem or pathway that their identifiers have in BiGG, VMH, KEGG or MetaCyc, so a group may be only a fragment of its pathway.

- Acetyl-CoA + Hexanoyl-CoA ⇌ CoA + 3-Oxooctanoyl-CoA in the cytosol_0. Hexanoyl-CoA:acetyl-CoA C-acyltransferase (EC 2.3.1.16), encoded by FNED7-bin-5.genome.CDS.1614.
- Acetyl-CoA + Octanoyl-CoA ⇌ CoA + 3-Oxodecanoyl-CoA in the cytosol_0. Octanoyl-CoA:acetyl-CoA C-acyltransferase (EC 2.3.1.16), encoded by FNED7-bin-5.genome.CDS.1614.
- Acetyl-CoA + Myristoyl-CoA ⇌ CoA + 3-Oxopalmitoyl-CoA in the cytosol_0. myristoyl-CoA:acetylCoA C-myristoyltransferase (EC 2.3.1.155, 2.3.1.16), encoded by FNED7-bin-5.genome.CDS.1614.
- Acetyl-CoA + Decanoyl-CoA ⇌ CoA + 3-Oxododecanoyl-CoA in the cytosol_0. Decanoyl-CoA:acetyl-CoA C-acyltransferase (EC 2.3.1.16), encoded by FNED7-bin-5.genome.CDS.1614.
- Acetyl-CoA + Butyryl-CoA ⇌ CoA + 3-Oxohexanoyl-CoA in the cytosol_0. butanoyl CoA acetyl CoA C butanoyltransferase (EC 2.3.1.16, 2.3.1.9), encoded by ((FNED7-bin-5.genome.CDS.1614)) or ((FNED7-bin-5.genome.CDS.1614)).
- Acetyl-CoA + Lauroyl-CoA ⇌ CoA + 3-Oxotetradecanoyl-CoA in the cytosol_0. Lauroyl-CoA:acetyl-CoA C-acyltransferase (EC 2.3.1.16), encoded by FNED7-bin-5.genome.CDS.1614.